Glycerophospholipid metabolism in an organism or community that the file does not name
Subsystem of Geobacillus thermoglucosidasius genome-scale model (biosustain/p-thermo), a genome-scale metabolic model of an organism or community that the file does not name. It holds 3 reactions.

reaction | equation | compartment | EC | gene rule | PMID
acyl-CoA:sn-glycerol-3-phosphate 1-O-acyltransferase | sn-Glycerol + Acyl coenzyme A <=> CoA + 1-Acyl-sn-glycerol 3-phosphate | cytosol | 2.3.1.15 | - | -
acyl-CoA:1-acyl-sn-glycerol-3-phosphate 2-O-acyltransferase | Acyl coenzyme A + 1-Acyl-sn-glycerol 3-phosphate <=> CoA + Phosphatidate | cytosol | 2.3.1.51 | - | -
CTP:phosphatidate cytidyltransferase | CTP + 5 H+ + Phosphatidate <=> Pyrophosphate + cdpdag | cytosol | 2.7.7.41 | - | -